AGORA2 Acinetobacter baumannii ABNIH19: Glutathione metabolism
Organism: Acinetobacter baumannii ABNIH19
7 reactions and 11 genes.

1. (5-Glutamyl)-peptide:amino-acid 5-glutamyltransferase, EC 2.3.2.2
   L-3-Cyanoalanine + L-glutamate + H+ ⇌ gamma-Glutamyl-beta-cyanoalanine + H2O  (cytosol)
   Genes: ABNIH19_RS36035

2. (5-Glutamyl)-peptide:amino-acid 5-glutamyltransferase, EC 2.3.2.2
   L-3-Cyanoalanine + L-glutamate + 2 H+ → gamma-Glutamyl-3-aminopropiononitrile + CO2 + H2O  (cytosol)
   Genes: ABNIH19_RS36035

3. Alanyl Aminopeptidase (Cys-Gly), EC 3.4.11.1, 3.4.11.2, 3.4.11.23, 3.4.13.-, 3.4.13.18
   L-cysteinylglycine + H2O → L-cysteine + Glycine  (cytosol)
   Genes: (ABNIH19_RS35680 or ABNIH19_RS32630) or ABNIH19_RS29385 or (ABNIH19_RS34940 or ABNIH19_RS26895) or ABNIH19_RS27535

4. Gamma-Glutamylcysteine Synthetase, EC 6.3.2.2
   ATP + L-cysteine + L-glutamate → ADP + gamma-L-Glutamyl-L-cysteine + H+ + phosphate  (cytosol)
   Genes: ABNIH19_RS35870

5. Glutathione Synthetase, EC 6.3.2.3
   ATP + gamma-L-Glutamyl-L-cysteine + Glycine → ADP + Reduced glutathione + H+ + phosphate  (cytosol)
   Genes: ABNIH19_RS25950

6. Glutathione Peroxidase, EC 1.11.1.9
   2 Reduced glutathione + Hydrogen peroxide → Oxidized glutathione + 2 H2O  (cytosol)
   Genes: ABNIH19_RS30235 or ABNIH19_RS25420

7. Gamma-glutamyltransferase, EC 2.3.2.2
   L-cysteinylglycine + L-glutamate → Reduced glutathione + H2O  (cytosol)
   Genes: ABNIH19_RS36035